A KEGG organism pathway
Organism: Bacillus thuringiensis HD-789 (Prokaryotes > Bacteria > Bacilli > Bacillus)
Genes are placed on KEGG's reference pathway by orthology. The organism may not use every step.

Reactions
- Chloroacetaldehyde => Chloroacetic acid. Chloroacetaldehyde + NAD+ + H2O <=> Chloroacetic acid + NADH + H+ (R05286, EC 1.2.1.3). Catalysed by aldehyde dehydrogenase (NAD+): BTF1_04130, BTF1_11690, BTF1_15525.
- Chloroacetic acid => Glycolate. Chloroacetic acid + H2O <=> Glycolate + Hydrochloric acid (R05287, EC 3.8.1.2). Catalysed by 2-haloacid dehalogenase: BTF1_14080, BTF1_25525.
- trans-3-Chloro-2-propene-1-ol => trans-3-Chloroallyl aldehyde. trans-3-Chloro-2-propene-1-ol + NAD+ <=> trans-3-Chloroallyl aldehyde + NADH + H+ (R05233, EC 1.1.1.1). Catalysed by alcohol dehydrogenase: BTF1_14775; S-(hydroxymethyl)glutathione dehydrogenase / alcohol dehydrogenase: BTF1_10520, BTF1_12995; acetaldehyde dehydrogenase / alcohol dehydrogenase: BTF1_20460; alcohol dehydrogenase, propanol-preferring: BTF1_08610.
- trans-3-Chloroallyl aldehyde => trans-3-Chloroacrylic acid. trans-3-Chloroallyl aldehyde + H2O <=> trans-3-Chloroacrylic acid + 2 H+ (R05237, EC 1.2.1.3). Catalysed by aldehyde dehydrogenase (NAD+): BTF1_04130, BTF1_11690, BTF1_15525.
- cis-3-Chloro-2-propene-1-ol => cis-3-Chloroallyl aldehyde. cis-3-Chloro-2-propene-1-ol + NAD+ <=> cis-3-Chloroallyl aldehyde + NADH + H+ (R05234, EC 1.1.1.1). Catalysed by alcohol dehydrogenase: BTF1_14775; S-(hydroxymethyl)glutathione dehydrogenase / alcohol dehydrogenase: BTF1_10520, BTF1_12995; acetaldehyde dehydrogenase / alcohol dehydrogenase: BTF1_20460; alcohol dehydrogenase, propanol-preferring: BTF1_08610.
- cis-3-Chloroallyl aldehyde => cis-3-Chloroacrylic acid. cis-3-Chloroallyl aldehyde + H2O <=> cis-3-Chloroacrylic acid + 2 H+ (R05238, EC 1.2.1.3). Catalysed by aldehyde dehydrogenase (NAD+): BTF1_04130, BTF1_11690, BTF1_15525.

Name of this pathway: Chloroalkane and chloroalkene degradation - Bacillus thuringiensis HD-789
KEGG pathway btn00625
Class: Metabolism > Xenobiotics biodegradation and metabolism
